AGORA2 Clostridium massilioamazoniensis ND2: Aminosugar metabolism
Organism: Clostridium massilioamazoniensis ND2
14 reactions and 17 genes.

reaction | equation | compartment | EC | gene rule | PMID
ACNML: N-Acetylneuraminate lyase | N-acetylneuraminate -> N-acetyl-D-mannosamine + Pyruvate | cytosol | 4.1.3.3 | Clostridium_massilioamazoniensis_ND2.RAST.CDS.1118 | -
AMANK: N-Acetyl-D-Mannosamine Kinase | N-acetyl-D-mannosamine + ATP -> N-acetyl-D-mannosamine 6-phosphate(2-) + ADP + H+ | cytosol | 2.7.1.60 | Clostridium_massilioamazoniensis_ND2.RAST.CDS.1114 or Clostridium_massilioamazoniensis_ND2.RAST.CDS.637 | -
AMANAPEr: N-acetylmannosamine 6-phosphate epimerase | N-acetyl-D-mannosamine 6-phosphate(2-) <-> N-acetyl-D-glucosamine 6-phosphate(2-) | cytosol | 5.1.3.9 | Clostridium_massilioamazoniensis_ND2.RAST.CDS.1119 | -
AGDC: N-Acetylglucosamine-6-Phosphate Deacetylase | N-acetyl-D-glucosamine 6-phosphate(2-) + H2O -> Acetate + D-Glucosamine 6-phosphate | cytosol | 3.5.1.25 | Clostridium_massilioamazoniensis_ND2.RAST.CDS.2835 | -
G6PDA: Glucosamine-6-Phosphate Deaminase | D-Glucosamine 6-phosphate + H2O -> D-Fructose 6-phosphate + Ammonium | cytosol | 3.5.99.6 | Clostridium_massilioamazoniensis_ND2.RAST.CDS.3100 | -
GF6PTA: Glutamine-Fructose-6-Phosphate Transaminase | D-Fructose 6-phosphate + L-glutamine -> D-Glucosamine 6-phosphate + L-glutamate | cytosol | 2.6.1.16 | Clostridium_massilioamazoniensis_ND2.RAST.CDS.3000 | -
UAG2EMA: UDP-N-acetyl-D-glucosamine 2-epimerase (Hydrolysis) | H2O + UDP-N-acetyl-alpha-D-glucosamine(2-) <-> N-acetyl-D-mannosamine + H+ + UDP | cytosol | 3.2.1.183, 5.1.3.14, 5.1.3.7 | Clostridium_massilioamazoniensis_ND2.RAST.CDS.2856 | -
AHEXASE3: Hexosaminidase | N,N-diacetylchitobiose + H2O <-> 2 N-acetyl-D-glucosamine | cytosol | 3.2.1.52 | Clostridium_massilioamazoniensis_ND2.RAST.CDS.1772 or Clostridium_massilioamazoniensis_ND2.RAST.CDS.1422 | -
UAGDP: UDP-N-Acetylglucosamine Diphosphorylase | N-Acetyl-D-glucosamine 1-phosphate + H+ + UTP -> Diphosphate + UDP-N-acetyl-alpha-D-glucosamine(2-) | cytosol | 2.7.7.23 | Clostridium_massilioamazoniensis_ND2.RAST.CDS.3159 and Clostridium_massilioamazoniensis_ND2.RAST.CDS.3159 | -
UAG2E: UDP-N-acetylglucosamine 2-epimerase | UDP-N-acetyl-alpha-D-glucosamine(2-) <-> UDP-N-acetyl-D-mannosamine | cytosol | 5.1.3.14 | Clostridium_massilioamazoniensis_ND2.RAST.CDS.2856 | -
UACMAMAT: beta-1,4-N-acetylmannosaminyltransferase | UDP-N-acetyl-D-mannosamine + Undecaprenyl diphospho N-acetyl-glucosamine <-> N-Acetyl-beta-D-mannosaminyl-1,4-N-acetyl-D- glucosaminyldiphosphoundecaprenol + H+ + UDP | cytosol | 2.4.1.187 | Clostridium_massilioamazoniensis_ND2.RAST.CDS.2459 | -
UAG4E: UDP-N-Acetylglucosamine 4-Epimerase | UDP-N-acetyl-alpha-D-glucosamine(2-) <-> UDP-N-acetyl-D-galactosamine(2-) | cytosol | 5.1.3.7 | Clostridium_massilioamazoniensis_ND2.RAST.CDS.461 or Clostridium_massilioamazoniensis_ND2.RAST.CDS.483 | -
UAGCVT_r: UDP-N-acetylglucosamine 1-carboxyvinyltransferase (EC 2.5.1.7) | Phosphoenolpyruvate + UDP-N-acetyl-alpha-D-glucosamine(2-) <-> phosphate + UDP-N-acetyl-3-O-(1-carboxyvinyl)-D-glucosamine | cytosol | 2.5.1.7 | Clostridium_massilioamazoniensis_ND2.RAST.CDS.2843 or Clostridium_massilioamazoniensis_ND2.RAST.CDS.3352 | -
UDPGALM: UDPgalactopyranose mutase | UDP-D-galactose(2-) -> UDP-D-galacto-1,4-furanose | cytosol | 5.4.99.9 | Clostridium_massilioamazoniensis_ND2.RAST.CDS.477 | -

Genes: Clostridium_massilioamazoniensis_ND2.RAST.CDS.1118, Clostridium_massilioamazoniensis_ND2.RAST.CDS.2835, Clostridium_massilioamazoniensis_ND2.RAST.CDS.1772, Clostridium_massilioamazoniensis_ND2.RAST.CDS.1422, Clostridium_massilioamazoniensis_ND2.RAST.CDS.1119, Clostridium_massilioamazoniensis_ND2.RAST.CDS.1114, Clostridium_massilioamazoniensis_ND2.RAST.CDS.637, Clostridium_massilioamazoniensis_ND2.RAST.CDS.3100, Clostridium_massilioamazoniensis_ND2.RAST.CDS.3000, Clostridium_massilioamazoniensis_ND2.RAST.CDS.2459, Clostridium_massilioamazoniensis_ND2.RAST.CDS.2856, Clostridium_massilioamazoniensis_ND2.RAST.CDS.461, Clostridium_massilioamazoniensis_ND2.RAST.CDS.483, Clostridium_massilioamazoniensis_ND2.RAST.CDS.2843, Clostridium_massilioamazoniensis_ND2.RAST.CDS.3352, Clostridium_massilioamazoniensis_ND2.RAST.CDS.3159, Clostridium_massilioamazoniensis_ND2.RAST.CDS.477